One subsystem of AGORA2 Clostridium clostridioforme 90A3, a genome-scale metabolic model of Clostridium clostridioforme 90A3, version 2.01: 4 reactions and 2 genes.

1. 1,7-dimethylxanthine:oxygen oxidoreductase
   H2O + O2 + Paraxanthine => 1,7-Dimethyluric acid + Hydrogen peroxide  (cytosol)
   Genes: WP_002585204.1 or WP_002587002.1

2. 1-methylxanthine:oxygen oxidoreductase
   1-Methylxanthine + H2O + O2 => 1-Methyluric acid + Hydrogen peroxide  (cytosol)
   Genes: WP_002587002.1 or WP_002585204.1

3. 3,7-dimethylxanthine:oxygen oxidoreductase
   3,7-Dimethylxanthine + H2O + O2 => 3,7-Dimethyluric acid + Hydrogen peroxide  (cytosol)
   Genes: WP_002587002.1 or WP_002585204.1

4. 7-methylxanthine:oxygen oxidoreductase
   7-Methylxanthine + H2O + O2 => 7-Methyluric acid + Hydrogen peroxide  (cytosol)
   Genes: WP_002585204.1 or WP_002587002.1

Subsystem: Caffeine metabolism